One subsystem of AGORA2 Salmonella enterica subsp enterica serovar Montevideo str CT 02035320, a genome-scale metabolic model of Salmonella enterica subsp enterica serovar Montevideo str CT 02035320, version 2.01: 1074 reactions (part 4 of 6).

reaction | equation | compartment | EC | gene rule | PMID
Glycyl-L-asparagine diffusion extracellular to periplasm | Glycyl-L-asparagine [extracellular space] <-> Glycyl-L-asparagine [periplasm] | several | - | - | -
Glycyl-L-asparagine transport via ABC system, periplasmatic | ATP [cytosol] + Glycyl-L-asparagine [periplasm] + H2O [cytosol] -> ADP [cytosol] + Glycyl-L-asparagine [cytosol] + H+ [cytosol] + phosphate [cytosol] | several | - | - | -
Glycyl-L-aspartate diffusion extracellular to periplasm | Glycyl-L-aspartate [extracellular space] <-> Glycyl-L-aspartate [periplasm] | several | - | - | -
Glycyl-L-aspartate transport via ABC system, periplasmatic | ATP [cytosol] + Glycyl-L-aspartate [periplasm] + H2O [cytosol] -> ADP [cytosol] + Glycyl-L-aspartate [cytosol] + H+ [cytosol] + phosphate [cytosol] | several | - | - | -
glycine betaine diffusion extracellular to periplasm | glycine betaine [extracellular space] <-> glycine betaine [periplasm] | several | - | - | -
Glycine betaine transport via ABC system, periplasmatic | ATP [cytosol] + glycine betaine [periplasm] + H2O [cytosol] -> ADP [cytosol] + glycine betaine [cytosol] + H+ [cytosol] + phosphate [cytosol] | several | - | - | -
Glycerol 3-phosphate diffusion extracellular to periplasm | Glycerol 3-phosphate [extracellular space] <-> Glycerol 3-phosphate [periplasm] | several | - | - | -
sn-Glycerol 3-phosphate transport via ABC system, periplasmatic | ATP [cytosol] + Glycerol 3-phosphate [periplasm] + H2O [cytosol] -> ADP [cytosol] + Glycerol 3-phosphate [cytosol] + H+ [cytosol] + phosphate [cytosol] | several | 3.6.3.20 | - | -
glycerol-3-phosphate transport in via proton symport irreversible, periplasmatic | Glycerol 3-phosphate [periplasm] + H+ [periplasm] -> Glycerol 3-phosphate [cytosol] + H+ [cytosol] | several | - | - | -
Gly-Cys diffusion extracellular to periplasm | Gly-Cys [extracellular space] <-> Gly-Cys [periplasm] | several | - | - | -
Gly-Cys ABC transporter, periplasmatic | ATP [cytosol] + Gly-Cys [periplasm] + H2O [cytosol] -> ADP [cytosol] + Gly-Cys [cytosol] + H+ [cytosol] + phosphate [cytosol] | several | - | - | -
Glycerol diffusion extracellular to periplasm | Glycerol [extracellular space] <-> Glycerol [periplasm] | several | - | - | -
Glycerol Transport via Channel, periplasmatic | Glycerol [cytosol] <-> Glycerol [periplasm] | several | - | - | -
Glycyl-L-glutamine diffusion extracellular to periplasm | Glycyl-L-glutamine [extracellular space] <-> Glycyl-L-glutamine [periplasm] | several | - | - | -
Glycyl-L-glutamine transport via ABC system, periplasmatic | ATP [cytosol] + Glycyl-L-glutamine [periplasm] + H2O [cytosol] -> ADP [cytosol] + Glycyl-L-glutamine [cytosol] + H+ [cytosol] + phosphate [cytosol] | several | - | - | -
Glycyl-L-glutamate diffusion extracellular to periplasm | Glycyl-L-glutamate [extracellular space] <-> Glycyl-L-glutamate [periplasm] | several | - | - | -
Glycyl-L-glutamate transport via ABC system, periplasmatic | ATP [cytosol] + Glycyl-L-glutamate [periplasm] + H2O [cytosol] -> ADP [cytosol] + Glycyl-L-glutamate [cytosol] + H+ [cytosol] + phosphate [cytosol] | several | - | - | -
Glycylleucine diffusion extracellular to periplasm | Glycylleucine [extracellular space] <-> Glycylleucine [periplasm] | several | - | - | -
Transport of Glycylleucine by the Apical Pept1 Amino Acid Transporters, periplasmatic | Glycylleucine [periplasm] + H+ [periplasm] -> Glycylleucine [cytosol] + H+ [cytosol] | several | - | - | -
Glycyl-L-methionine diffusion extracellular to periplasm | Glycyl-L-methionine [extracellular space] <-> Glycyl-L-methionine [periplasm] | several | - | - | -
Glycyl-L-methionine transport via ABC system, periplasmatic | ATP [cytosol] + Glycyl-L-methionine [periplasm] + H2O [cytosol] -> ADP [cytosol] + Glycyl-L-methionine [cytosol] + H+ [cytosol] + phosphate [cytosol] | several | - | - | -
Glycylphenylalanine diffusion extracellular to periplasm | Glycylphenylalanine [extracellular space] <-> Glycylphenylalanine [periplasm] | several | - | - | -
Glycyl-L-phenylalanine transport via ABC system, periplasmatic | ATP [cytosol] + Glycylphenylalanine [periplasm] + H2O [cytosol] -> ADP [cytosol] + Glycylphenylalanine [cytosol] + H+ [cytosol] + phosphate [cytosol] | several | - | - | -
Glycylproline diffusion extracellular to periplasm | Glycylproline [extracellular space] <-> Glycylproline [periplasm] | several | - | - | -
Glycyl-L-proline transport via ABC system, periplasmatic | ATP [cytosol] + Glycylproline [periplasm] + H2O [cytosol] -> ADP [cytosol] + Glycylproline [cytosol] + H+ [cytosol] + phosphate [cytosol] | several | - | - | -
Glycyl-L-tyrosine diffusion extracellular to periplasm | Glycyl-L-tyrosine [extracellular space] <-> Glycyl-L-tyrosine [periplasm] | several | - | - | -
Glycyl-L-tyrosine transport via ABC system, periplasmatic | ATP [cytosol] + Glycyl-L-tyrosine [periplasm] + H2O [cytosol] -> ADP [cytosol] + Glycyl-L-tyrosine [cytosol] + H+ [cytosol] + phosphate [cytosol] | several | - | - | -
Glycine diffusion extracellular to periplasm | Glycine [extracellular space] <-> Glycine [periplasm] | several | - | - | -
Glycine Reversible Transport via Proton Symport, periplasmatic | Glycine [periplasm] + H+ [periplasm] <-> Glycine [cytosol] + H+ [cytosol] | several | - | - | -
Gemfibrozil 1-O-Beta-Glucuronide diffusion extracellular to periplasm | Gemfibrozil 1-O-Beta-Glucuronide [extracellular space] <-> Gemfibrozil 1-O-Beta-Glucuronide [periplasm] | several | - | - | -
Glucuronate transport in via proton symport Gemfibrozil 1-O-Beta-Glucuronide, periplasmatic | Gemfibrozil 1-O-Beta-Glucuronide [periplasm] + H+ [periplasm] -> Gemfibrozil 1-O-Beta-Glucuronide [cytosol] + H+ [cytosol] | several | - | - | -
M3 Glucuronide diffusion extracellular to periplasm | M3 Glucuronide [extracellular space] <-> M3 Glucuronide [periplasm] | several | - | - | -
Glucuronate transport in via proton symport M3 Glucuronide, periplasmatic | M3 Glucuronide [periplasm] + H+ [periplasm] -> M3 Glucuronide [cytosol] + H+ [cytosol] | several | - | - | -
beta-glucuronidase reaction product export Gemfibrozil M3 (Benzoic Acid Metabolite), periplasmatic | Gemfibrozil M3 (Benzoic Acid Metabolite) [cytosol] -> Gemfibrozil M3 (Benzoic Acid Metabolite) [periplasm] | several | - | - | -
Gemfibrozil M3 (Benzoic Acid Metabolite) diffusion extracellular to periplasm | Gemfibrozil M3 (Benzoic Acid Metabolite) [extracellular space] <-> Gemfibrozil M3 (Benzoic Acid Metabolite) [periplasm] | several | - | - | -
M2 Glucuronide diffusion extracellular to periplasm | M2 Glucuronide [extracellular space] <-> M2 Glucuronide [periplasm] | several | - | - | -
Glucuronate transport in via proton symport M2 Glucuronide, periplasmatic | M2 Glucuronide [periplasm] + H+ [periplasm] -> M2 Glucuronide [cytosol] + H+ [cytosol] | several | - | - | -
beta-glucuronidase reaction product export Gemfibrozil M2 (Benzyl Alcohol Metabolite), periplasmatic | Gemfibrozil M2 (Benzyl Alcohol Metabolite) [cytosol] -> Gemfibrozil M2 (Benzyl Alcohol Metabolite) [periplasm] | several | - | - | -
Gemfibrozil M2 (Benzyl Alcohol Metabolite) diffusion extracellular to periplasm | Gemfibrozil M2 (Benzyl Alcohol Metabolite) [extracellular space] <-> Gemfibrozil M2 (Benzyl Alcohol Metabolite) [periplasm] | several | - | - | -
M1 Glucuronide diffusion extracellular to periplasm | M1 Glucuronide [extracellular space] <-> M1 Glucuronide [periplasm] | several | - | - | -
Glucuronate transport in via proton symport M1 Glucuronide, periplasmatic | M1 Glucuronide [periplasm] + H+ [periplasm] -> M1 Glucuronide [cytosol] + H+ [cytosol] | several | - | - | -
beta-glucuronidase reaction product export Gemfibrozil M1 (4-Ring Hydroxylated Metabolite), periplasmatic | Gemfibrozil M1 (4-Ring Hydroxylated Metabolite) [cytosol] -> Gemfibrozil M1 (4-Ring Hydroxylated Metabolite) [periplasm] | several | - | - | -
Gemfibrozil M1 (4-Ring Hydroxylated Metabolite) diffusion extracellular to periplasm | Gemfibrozil M1 (4-Ring Hydroxylated Metabolite) [extracellular space] <-> Gemfibrozil M1 (4-Ring Hydroxylated Metabolite) [periplasm] | several | - | - | -
beta-glucuronidase reaction product export Gemfibrozil, periplasmatic | Gemfibrozil [cytosol] -> Gemfibrozil [periplasm] | several | - | - | -
Gemfibrozil diffusion extracellular to periplasm | Gemfibrozil [extracellular space] <-> Gemfibrozil [periplasm] | several | - | - | -
Guanosine diffusion extracellular to periplasm | Guanosine [extracellular space] <-> Guanosine [periplasm] | several | - | - | -
Guanosine Transport in via Proton Symport Reversible, periplasmatic | Guanosine [periplasm] + H+ [periplasm] <-> Guanosine [cytosol] + H+ [cytosol] | several | - | - | -
glucuronide-thiomethyl-acetaminophen conjugate diffusion extracellular to periplasm | glucuronide-thiomethyl-acetaminophen conjugate [extracellular space] <-> glucuronide-thiomethyl-acetaminophen conjugate [periplasm] | several | - | - | -
Glucuronate transport in via proton symport glucuronide-thiomethyl-acetaminophen conjugate, periplasmatic | glucuronide-thiomethyl-acetaminophen conjugate [periplasm] + H+ [periplasm] -> glucuronide-thiomethyl-acetaminophen conjugate [cytosol] + H+ [cytosol] | several | - | - | -
Water diffusion extracellular to periplasm | H2O [extracellular space] <-> H2O [periplasm] | several | - | - | -
H2O Transport via Diffusion, periplasmatic | H2O [periplasm] <-> H2O [cytosol] | several | - | - | -
Hydrogen sulfide diffusion extracellular to periplasm | Hydrogen sulfide [extracellular space] <-> Hydrogen sulfide [periplasm] | several | - | - | -
h2s transport (diffusion), periplasmatic | Hydrogen sulfide [periplasm] <-> Hydrogen sulfide [cytosol] | several | - | - | -
Hexadecanoate (n-C16:0) diffusion extracellular to periplasm | Hexadecanoate (n-C16:0) [extracellular space] <-> Hexadecanoate (n-C16:0) [periplasm] | several | - | - | -
Hexadecanoate transport via proton symport, periplasmatic | H+ [periplasm] + Hexadecanoate (n-C16:0) [periplasm] -> H+ [cytosol] + Hexadecanoate (n-C16:0) [cytosol] | several | - | - | -
Mercury (Hg+2) ABC transporter, periplasmatic | ATP [cytosol] + H2O [cytosol] + Hg2+ [cytosol] -> ADP [cytosol] + H+ [cytosol] + Hg2+ [periplasm] + phosphate [cytosol] | several | - | - | -
Hg2+ diffusion extracellular to periplasm | Hg2+ [extracellular space] <-> Hg2+ [periplasm] | several | - | - | -
L-histidine diffusion extracellular to periplasm | L-histidine [extracellular space] <-> L-histidine [periplasm] | several | - | - | -
Transport of L-Histidine by Y+ Transporter, periplasmatic | L-histidine [cytosol] <-> L-histidine [periplasm] | several | - | - | -
L-histidine transport via ABC system, periplasmatic | ATP [cytosol] + H2O [cytosol] + L-histidine [periplasm] -> ADP [cytosol] + H+ [cytosol] + L-histidine [cytosol] + phosphate [cytosol] | several | 3.6.3.21 | - | -
L histidine transport in via proton symport, periplasmatic | H+ [periplasm] + L-histidine [periplasm] -> H+ [cytosol] + L-histidine [cytosol] | several | - | - | -
Hesperetin 3,7-Diglucuronide diffusion extracellular to periplasm | Hesperetin 3,7-Diglucuronide [extracellular space] <-> Hesperetin 3,7-Diglucuronide [periplasm] | several | - | - | -
Glucuronate transport in via proton symport Hesperetin 3 7-Diglucuronide, periplasmatic | H+ [periplasm] + Hesperetin 3,7-Diglucuronide [periplasm] -> H+ [cytosol] + Hesperetin 3,7-Diglucuronide [cytosol] | several | - | - | -
Hesperetin 3-O-Glucuronide 7-Sulfate diffusion extracellular to periplasm | Hesperetin 3-O-Glucuronide 7-Sulfate [extracellular space] <-> Hesperetin 3-O-Glucuronide 7-Sulfate [periplasm] | several | - | - | -
Glucuronate transport in via proton symport Hesperetin 3-O-Glucuronide 7-Sulfate, periplasmatic | H+ [periplasm] + Hesperetin 3-O-Glucuronide 7-Sulfate [periplasm] -> H+ [cytosol] + Hesperetin 3-O-Glucuronide 7-Sulfate [cytosol] | several | - | - | -
Hesperetin 3-O-Glucuronide (Aglycone Of Hesperidin) diffusion extracellular to periplasm | Hesperetin 3-O-Glucuronide (Aglycone Of Hesperidin) [extracellular space] <-> Hesperetin 3-O-Glucuronide (Aglycone Of Hesperidin) [periplasm] | several | - | - | -
Glucuronate transport in via proton symport Hesperetin 3-O-Glucuronide (Aglycone Of Hesperidin), periplasmatic | H+ [periplasm] + Hesperetin 3-O-Glucuronide (Aglycone Of Hesperidin) [periplasm] -> H+ [cytosol] + Hesperetin 3-O-Glucuronide (Aglycone Of Hesperidin) [cytosol] | several | - | - | -
beta-glucuronidase reaction product export Hesperetin 3-O-Glucuronide (Aglycone Of Hesperidin), periplasmatic | Hesperetin 3-O-Glucuronide (Aglycone Of Hesperidin) [cytosol] -> Hesperetin 3-O-Glucuronide (Aglycone Of Hesperidin) [periplasm] | several | - | - | -
beta-glucuronidase reaction product export Hesperetin 3-O-Sulfate, periplasmatic | Hesperetin 3-O-Sulfate [cytosol] -> Hesperetin 3-O-Sulfate [periplasm] | several | - | - | -
Hesperetin 3-O-Sulfate diffusion extracellular to periplasm | Hesperetin 3-O-Sulfate [extracellular space] <-> Hesperetin 3-O-Sulfate [periplasm] | several | - | - | -
Hesperetin 7-O-Glucuronide 3-Sulfate diffusion extracellular to periplasm | Hesperetin 7-O-Glucuronide 3-Sulfate [extracellular space] <-> Hesperetin 7-O-Glucuronide 3-Sulfate [periplasm] | several | - | - | -
Glucuronate transport in via proton symport Hesperetin 7-O-Glucuronide 3-Sulfate, periplasmatic | H+ [periplasm] + Hesperetin 7-O-Glucuronide 3-Sulfate [periplasm] -> H+ [cytosol] + Hesperetin 7-O-Glucuronide 3-Sulfate [cytosol] | several | - | - | -
Hesperetin 7-O-Glucuronide (Aglycone Of Hesperidin) diffusion extracellular to periplasm | Hesperetin 7-O-Glucuronide (Aglycone Of Hesperidin) [extracellular space] <-> Hesperetin 7-O-Glucuronide (Aglycone Of Hesperidin) [periplasm] | several | - | - | -
Glucuronate transport in via proton symport Hesperetin 7-O-Glucuronide (Aglycone Of Hesperidin), periplasmatic | H+ [periplasm] + Hesperetin 7-O-Glucuronide (Aglycone Of Hesperidin) [periplasm] -> H+ [cytosol] + Hesperetin 7-O-Glucuronide (Aglycone Of Hesperidin) [cytosol] | several | - | - | -
beta-glucuronidase reaction product export Hesperetin 7-O-Glucuronide (Aglycone Of Hesperidin), periplasmatic | Hesperetin 7-O-Glucuronide (Aglycone Of Hesperidin) [cytosol] -> Hesperetin 7-O-Glucuronide (Aglycone Of Hesperidin) [periplasm] | several | - | - | -
beta-glucuronidase reaction product export Hesperetin 7-O-Sulfate, periplasmatic | Hesperetin 7-O-Sulfate [cytosol] -> Hesperetin 7-O-Sulfate [periplasm] | several | - | - | -
Hesperetin 7-O-Sulfate diffusion extracellular to periplasm | Hesperetin 7-O-Sulfate [extracellular space] <-> Hesperetin 7-O-Sulfate [periplasm] | several | - | - | -
beta-glucuronidase reaction product export Hesperetin, periplasmatic | Hesperetin [cytosol] -> Hesperetin [periplasm] | several | - | - | -
Hesperetin diffusion extracellular to periplasm | Hesperetin [extracellular space] <-> Hesperetin [periplasm] | several | - | - | -
Hypoxanthine diffusion extracellular to periplasm | Hypoxanthine [extracellular space] <-> Hypoxanthine [periplasm] | several | - | - | -
Hypoxanthine transport irreversible, periplasmatic | Hypoxanthine [periplasm] -> Hypoxanthine [cytosol] | several | - | - | -
proton diffusion extracellular to periplasm | H+ [extracellular space] <-> H+ [periplasm] | several | - | - | -
ibuprofen acyl glucuronide diffusion extracellular to periplasm | ibuprofen acyl glucuronide [extracellular space] <-> ibuprofen acyl glucuronide [periplasm] | several | - | - | -
Glucuronate transport in via proton symport ibuprofen acyl glucuronide, periplasmatic | H+ [periplasm] + ibuprofen acyl glucuronide [periplasm] -> H+ [cytosol] + ibuprofen acyl glucuronide [cytosol] | several | - | - | -
beta-glucuronidase reaction product export ibuprofen-S, periplasmatic | ibuprofen-S [cytosol] -> ibuprofen-S [periplasm] | several | - | - | -
ibuprofen-S diffusion extracellular to periplasm | ibuprofen-S [extracellular space] <-> ibuprofen-S [periplasm] | several | - | - | -
L-Idonate diffusion extracellular to periplasm | L-Idonate [extracellular space] <-> L-Idonate [periplasm] | several | - | - | -
L-idonate transport via proton symport, reversible, periplasmatic | H+ [periplasm] + L-Idonate [periplasm] <-> H+ [cytosol] + L-Idonate [cytosol] | several | 3.6.3 | - | -
L-isoleucine diffusion extracellular to periplasm | L-isoleucine [extracellular space] <-> L-isoleucine [periplasm] | several | - | - | -
L-isoleucine transport via ABC system, periplasmatic | ATP [cytosol] + H2O [cytosol] + L-isoleucine [periplasm] -> ADP [cytosol] + H+ [cytosol] + L-isoleucine [cytosol] + phosphate [cytosol] | several | - | - | -
L-isoleucine reversible transport via proton symport, periplasmatic | H+ [periplasm] + L-isoleucine [periplasm] <-> H+ [cytosol] + L-isoleucine [cytosol] | several | - | - | -
Indomethacin Glucuronide diffusion extracellular to periplasm | Indomethacin Glucuronide [extracellular space] <-> Indomethacin Glucuronide [periplasm] | several | - | - | -
Glucuronate transport in via proton symport Indomethacin Glucuronide, periplasmatic | H+ [periplasm] + Indomethacin Glucuronide [periplasm] -> H+ [cytosol] + Indomethacin Glucuronide [cytosol] | several | - | - | -
beta-glucuronidase reaction product export Indomethacin, periplasmatic | Indomethacin [cytosol] -> Indomethacin [periplasm] | several | - | - | -
Indomethacin diffusion extracellular to periplasm | Indomethacin [extracellular space] <-> Indomethacin [periplasm] | several | - | - | -
myo-inositol diffusion extracellular to periplasm | myo-inositol [extracellular space] <-> myo-inositol [periplasm] | several | - | - | -
Transport of Inositol via Proton Symport, periplasmatic | H+ [periplasm] + myo-inositol [periplasm] <-> H+ [cytosol] + myo-inositol [cytosol] | several | - | - | -
Inosine diffusion extracellular to periplasm | Inosine [extracellular space] <-> Inosine [periplasm] | several | - | - | -
Inosine Transport in via Proton Symport, Reversible, periplasmatic | H+ [periplasm] + Inosine [periplasm] <-> H+ [cytosol] + Inosine [cytosol] | several | - | - | -
Indanyl Glucuronide M1 diffusion extracellular to periplasm | Indanyl Glucuronide M1 [extracellular space] <-> Indanyl Glucuronide M1 [periplasm] | several | - | - | -
Glucuronate transport in via proton symport Indanyl Glucuronide M1, periplasmatic | H+ [periplasm] + Indanyl Glucuronide M1 [periplasm] -> H+ [cytosol] + Indanyl Glucuronide M1 [cytosol] | several | - | - | -
beta-glucuronidase reaction product export Indinavir, periplasmatic | Indinavir [cytosol] -> Indinavir [periplasm] | several | - | - | -
Indinavir diffusion extracellular to periplasm | Indinavir [extracellular space] <-> Indinavir [periplasm] | several | - | - | -
Isoniazid diffusion extracellular to periplasm | Isoniazid [extracellular space] <-> Isoniazid [periplasm] | several | - | - | -
Isoniazid permease, periplasmatic | Isoniazid [periplasm] <-> Isoniazid [cytosol] | several | - | - | -
Isosorbide 5-Mononitrate 2-Beta-D-Glucuronide diffusion extracellular to periplasm | Isosorbide 5-Mononitrate 2-Beta-D-Glucuronide [extracellular space] <-> Isosorbide 5-Mononitrate 2-Beta-D-Glucuronide [periplasm] | several | - | - | -
Glucuronate transport in via proton symport Isosorbide 5-Mononitrate 2-Beta-D-Glucuronide, periplasmatic | H+ [periplasm] + Isosorbide 5-Mononitrate 2-Beta-D-Glucuronide [periplasm] -> H+ [cytosol] + Isosorbide 5-Mononitrate 2-Beta-D-Glucuronide [cytosol] | several | - | - | -
beta-glucuronidase reaction product export Isosorbide 5-Mononitrate, periplasmatic | Isosorbide 5-Mononitrate [cytosol] -> Isosorbide 5-Mononitrate [periplasm] | several | - | - | -
Isosorbide 5-Mononitrate  diffusion extracellular to periplasm | Isosorbide 5-Mononitrate [extracellular space] <-> Isosorbide 5-Mononitrate [periplasm] | several | - | - | -
Ketoprofen Glucuronide diffusion extracellular to periplasm | Ketoprofen Glucuronide [extracellular space] <-> Ketoprofen Glucuronide [periplasm] | several | - | - | -
Glucuronate transport in via proton symport Ketoprofen Glucuronide, periplasmatic | H+ [periplasm] + Ketoprofen Glucuronide [periplasm] -> H+ [cytosol] + Ketoprofen Glucuronide [cytosol] | several | - | - | -
beta-glucuronidase reaction product export Ketoprofen (2-(3-Benzoylphenyl)Propionic Acid), periplasmatic | Ketoprofen (2-(3-Benzoylphenyl)Propionic Acid) [cytosol] -> Ketoprofen (2-(3-Benzoylphenyl)Propionic Acid) [periplasm] | several | - | - | -
Ketoprofen (2-(3-Benzoylphenyl)Propionic Acid) diffusion extracellular to periplasm | Ketoprofen (2-(3-Benzoylphenyl)Propionic Acid) [extracellular space] <-> Ketoprofen (2-(3-Benzoylphenyl)Propionic Acid) [periplasm] | several | - | - | -
potassium diffusion extracellular to periplasm | potassium [extracellular space] <-> potassium [periplasm] | several | - | - | -
potassium transport via uniport reversible (facilitated diffusion), periplasmatic | potassium [periplasm] <-> potassium [cytosol] | several | - | - | -
potassium proton antiporter irreversible, periplasmatic | H+ [periplasm] + potassium [cytosol] -> H+ [cytosol] + potassium [periplasm] | several | - | - | -
D-lactate diffusion extracellular to periplasm | D-lactate [extracellular space] <-> D-lactate [periplasm] | several | - | - | -
D-Lactate Transport via Proton Symport, periplasmatic | H+ [periplasm] + D-lactate [periplasm] <-> H+ [cytosol] + D-lactate [cytosol] | several | - | - | -
L-lactate diffusion extracellular to periplasm | L-lactate [extracellular space] <-> L-lactate [periplasm] | several | - | - | -
L-Lactate Reversible Transport via Proton Symport, periplasmatic | H+ [periplasm] + L-lactate [periplasm] <-> H+ [cytosol] + L-lactate [cytosol] | several | - | - | -
L-leucine diffusion extracellular to periplasm | L-leucine [extracellular space] <-> L-leucine [periplasm] | several | - | - | -
L-leucine transport via ABC system, periplasmatic | ATP [cytosol] + H2O [cytosol] + L-leucine [periplasm] -> ADP [cytosol] + H+ [cytosol] + L-leucine [cytosol] + phosphate [cytosol] | several | - | - | -
L-leucine reversible transport via proton symport, periplasmatic | H+ [periplasm] + L-leucine [periplasm] <-> H+ [cytosol] + L-leucine [cytosol] | several | - | - | -
beta-glucuronidase reaction product export Losartan-E3174/ losartan-M6, periplasmatic | Losartan-E3174/ losartan-M6 [cytosol] -> Losartan-E3174/ losartan-M6 [periplasm] | several | - | - | -
Losartan-E3174/ losartan-M6 diffusion extracellular to periplasm | Losartan-E3174/ losartan-M6 [extracellular space] <-> Losartan-E3174/ losartan-M6 [periplasm] | several | - | - | -
Losartan-N1-glucuronide diffusion extracellular to periplasm | Losartan-N1-glucuronide [extracellular space] <-> Losartan-N1-glucuronide [periplasm] | several | - | - | -
Glucuronate transport in via proton symport Losartan-N1-glucuronide, periplasmatic | H+ [periplasm] + Losartan-N1-glucuronide [periplasm] -> H+ [cytosol] + Losartan-N1-glucuronide [cytosol] | several | - | - | -
Losartan-M4 (glucuronide derivative) diffusion extracellular to periplasm | Losartan-M4 (glucuronide derivative) [extracellular space] <-> Losartan-M4 (glucuronide derivative) [periplasm] | several | - | - | -
Glucuronate transport in via proton symport Losartan-M4 (glucuronide derivative), periplasmatic | H+ [periplasm] + Losartan-M4 (glucuronide derivative) [periplasm] -> H+ [cytosol] + Losartan-M4 (glucuronide derivative) [cytosol] | several | - | - | -
Losartan-N2-glucuronide / Losartan-M7 diffusion extracellular to periplasm | Losartan-N2-glucuronide / Losartan-M7 [extracellular space] <-> Losartan-N2-glucuronide / Losartan-M7 [periplasm] | several | - | - | -
Glucuronate transport in via proton symport Losartan-N2-glucuronide / Losartan-M7, periplasmatic | H+ [periplasm] + Losartan-N2-glucuronide / Losartan-M7 [periplasm] -> H+ [cytosol] + Losartan-N2-glucuronide / Losartan-M7 [cytosol] | several | - | - | -
beta-glucuronidase reaction product export Losartan, periplasmatic | Losartan [cytosol] -> Losartan [periplasm] | several | - | - | -
Losartan diffusion extracellular to periplasm | Losartan [extracellular space] <-> Losartan [periplasm] | several | - | - | -
Maltohexaose diffusion extracellular to periplasm | Maltohexaose [extracellular space] <-> Maltohexaose [periplasm] | several | - | - | -
maltohexaose transport via ABC system, periplasmatic | ATP [cytosol] + H2O [cytosol] + Maltohexaose [periplasm] -> ADP [cytosol] + H+ [cytosol] + Maltohexaose [cytosol] + phosphate [cytosol] | several | - | - | -
maltotriose diffusion extracellular to periplasm | maltotriose [extracellular space] <-> maltotriose [periplasm] | several | - | - | -
Maltotriose transport via ABC system, periplasmatic | ATP [cytosol] + H2O [cytosol] + maltotriose [periplasm] -> ADP [cytosol] + H+ [cytosol] + maltotriose [cytosol] + phosphate [cytosol] | several | 3.6.3 | - | -
Maltose diffusion extracellular to periplasm | Maltose [extracellular space] <-> Maltose [periplasm] | several | - | - | -
maltose transport via ABC system, periplasmatic | ATP [cytosol] + H2O [cytosol] + Maltose [periplasm] -> ADP [cytosol] + H+ [cytosol] + Maltose [cytosol] + phosphate [cytosol] | several | 3.6.3.19 | - | -
maltose transport via PEP:Pyr PTS, periplasmatic | Maltose [periplasm] + Phosphoenolpyruvate [cytosol] -> Maltose 6-phosphate [cytosol] + Pyruvate [cytosol] | several | - | - | -
(S)-malate(2-) diffusion extracellular to periplasm | L-malate [extracellular space] <-> L-malate [periplasm] | several | - | - | -
na1[c]/malate symporter, periplasmatic | L-malate [periplasm] + Sodium [periplasm] <-> L-malate [cytosol] + Sodium [cytosol] | several | - | - | -
L-malate reversible transport via proton symport, periplasmatic | H+ [periplasm] + L-malate [periplasm] <-> H+ [cytosol] + L-malate [cytosol] | several | - | - | -
Malate transport via proton symport (2 H), periplasmatic | 2 H+ [periplasm] + L-malate [periplasm] -> 2 H+ [cytosol] + L-malate [cytosol] | several | - | - | -
D-Mannose 6-phosphate diffusion extracellular to periplasm | D-Mannose 6-phosphate [extracellular space] <-> D-Mannose 6-phosphate [periplasm] | several | - | - | -
Mannose-6-phosphate transport via phosphate antiport, periplasmatic | D-Mannose 6-phosphate [periplasm] + 2 phosphate [cytosol] -> D-Mannose 6-phosphate [cytosol] + 2 phosphate [periplasm] | several | - | - | -
mannotriose (beta-1,4) diffusion extracellular to periplasm | mannotriose (beta-1,4) [extracellular space] <-> mannotriose (beta-1,4) [periplasm] | several | - | - | -
mannotriose transport via ABC transporter, periplasmatic | ATP [cytosol] + H2O [cytosol] + mannotriose (beta-1,4) [periplasm] -> ADP [cytosol] + H+ [cytosol] + mannotriose (beta-1,4) [cytosol] + phosphate [cytosol] | several | - | - | -
D-Mannose diffusion extracellular to periplasm | D-Mannose [extracellular space] <-> D-Mannose [periplasm] | several | - | - | -
mannose transport via ABC transporter, periplasmatic | ATP [cytosol] + H2O [cytosol] + D-Mannose [periplasm] -> ADP [cytosol] + H+ [cytosol] + D-Mannose [cytosol] + phosphate [cytosol] | several | - | - | -
D-mannose transport via PEP:Pyr PTS, periplasmatic | D-Mannose [periplasm] + Phosphoenolpyruvate [cytosol] -> D-Mannose 6-phosphate [cytosol] + Pyruvate [cytosol] | several | - | - | -
Midazolam-Glucuronide diffusion extracellular to periplasm | Midazolam-Glucuronide [extracellular space] <-> Midazolam-Glucuronide [periplasm] | several | - | - | -
Glucuronate transport in via proton symport Midazolam-glucuronide, periplasmatic | H+ [periplasm] + Midazolam-Glucuronide [periplasm] -> H+ [cytosol] + Midazolam-Glucuronide [cytosol] | several | - | - | -
Midazolam Glucuronide diffusion extracellular to periplasm | Midazolam Glucuronide [extracellular space] <-> Midazolam Glucuronide [periplasm] | several | - | - | -
Glucuronate transport in via proton symport Midazolam Glucuronide, periplasmatic | H+ [periplasm] + Midazolam Glucuronide [periplasm] -> H+ [cytosol] + Midazolam Glucuronide [cytosol] | several | - | - | -
beta-glucuronidase reaction product export Midazolam, periplasmatic | Midazolam [cytosol] -> Midazolam [periplasm] | several | - | - | -
Midazolam diffusion extracellular to periplasm | Midazolam [extracellular space] <-> Midazolam [periplasm] | several | - | - | -
Melibiose diffusion extracellular to periplasm | Melibiose [extracellular space] <-> Melibiose [periplasm] | several | - | - | -
melibiose transport via ABC system (import), periplasmatic | ATP [cytosol] + H2O [cytosol] + Melibiose [periplasm] -> ADP [cytosol] + H+ [cytosol] + Melibiose [cytosol] + phosphate [cytosol] | several | - | - | -
Melibiose transport in via symport, reversible, periplasmatic | H+ [periplasm] + Melibiose [periplasm] <-> H+ [cytosol] + Melibiose [cytosol] | several | - | - | -
methanol diffusion extracellular to periplasm | methanol [extracellular space] <-> methanol [periplasm] | several | - | - | -
Methanol Diffusion, periplasmatic | methanol [periplasm] <-> methanol [cytosol] | several | - | - | -
L-methionyl-L-alanine diffusion extracellular to periplasm | L-methionyl-L-alanine [extracellular space] <-> L-methionyl-L-alanine [periplasm] | several | - | - | -
L-methionyl-L-alanine transport via ABC system, periplasmatic | ATP [cytosol] + H2O [cytosol] + L-methionyl-L-alanine [periplasm] -> ADP [cytosol] + H+ [cytosol] + L-methionyl-L-alanine [cytosol] + phosphate [cytosol] | several | - | - | -
L-methionine-R-sulfoxide diffusion extracellular to periplasm | L-methionine-R-sulfoxide [extracellular space] <-> L-methionine-R-sulfoxide [periplasm] | several | - | - | -
L-methionine R-oxide transport via ABC system, periplasmatic | ATP [cytosol] + H2O [cytosol] + L-methionine-R-sulfoxide [periplasm] -> ADP [cytosol] + H+ [cytosol] + L-methionine-R-sulfoxide [cytosol] + phosphate [cytosol] | several | - | - | -
L-Methionine Sulfoxide diffusion extracellular to periplasm | L-Methionine Sulfoxide [extracellular space] <-> L-Methionine Sulfoxide [periplasm] | several | - | - | -
L-methionine S-oxide transport via ABC system, periplasmatic | ATP [cytosol] + H2O [cytosol] + L-Methionine Sulfoxide [periplasm] -> ADP [cytosol] + H+ [cytosol] + L-Methionine Sulfoxide [cytosol] + phosphate [cytosol] | several | - | - | -
D-Methionine diffusion extracellular to periplasm | D-Methionine [extracellular space] <-> D-Methionine [periplasm] | several | - | - | -
D-methionine transport via ABC system, periplasmatic | ATP [cytosol] + H2O [cytosol] + D-Methionine [periplasm] -> ADP [cytosol] + H+ [cytosol] + D-Methionine [cytosol] + phosphate [cytosol] | several | - | - | -
L-methionine diffusion extracellular to periplasm | L-methionine [extracellular space] <-> L-methionine [periplasm] | several | - | - | -
L-methionine transport via ABC system, periplasmatic | ATP [cytosol] + H2O [cytosol] + L-methionine [periplasm] -> ADP [cytosol] + H+ [cytosol] + L-methionine [cytosol] + phosphate [cytosol] | several | - | - | -
magnesium diffusion extracellular to periplasm | magnesium [extracellular space] <-> magnesium [periplasm] | several | - | - | -
magnesium transport via ABC system, periplasmatic | ATP [cytosol] + H2O [cytosol] + magnesium [periplasm] -> ADP [cytosol] + H+ [cytosol] + magnesium [cytosol] + phosphate [cytosol] | several | - | - | -
magnesium transport in/out via permease (no H+), periplasmatic | magnesium [cytosol] <-> magnesium [periplasm] | several | - | - | -
Misonidazole Glucuronide diffusion extracellular to periplasm | Misonidazole Glucuronide [extracellular space] <-> Misonidazole Glucuronide [periplasm] | several | - | - | -
Glucuronate transport in via proton symport Misonidazole Glucuronide, periplasmatic | H+ [periplasm] + Misonidazole Glucuronide [periplasm] -> H+ [cytosol] + Misonidazole Glucuronide [cytosol] | several | - | - | -
beta-glucuronidase reaction product export Misonidazole, periplasmatic | Misonidazole [cytosol] -> Misonidazole [periplasm] | several | - | - | -
Misonidazole diffusion extracellular to periplasm | Misonidazole [extracellular space] <-> Misonidazole [periplasm] | several | - | - | -
Menaquinone Secretion/ Uptake (Menaquinone 8), periplasmatic | Menaquinone 8 [cytosol] <-> Menaquinone 8 [periplasm] | several | - | - | -
Menaquinone 8 diffusion extracellular to periplasm | Menaquinone 8 [extracellular space] <-> Menaquinone 8 [periplasm] | several | - | - | -

Subsystem: Transport, periplasmatic